Pyrimidine metabolism in Streptococcus sp. HSISB1
Subsystem of 1316409.3 (emmamglass/PATHGENN), a genome-scale metabolic model of Streptococcus sp. HSISB1. It holds 60 reactions and 51 genes.
The model file names no subsystems; reactions are grouped by the subsystem or pathway that their identifiers have in BiGG, VMH, KEGG or MetaCyc, so a group may be only a fragment of its pathway.
Identifiers like slu:KE3_1215 are KEGG genes, often of other species, which seem to stand in for this genome's matching genes.

reaction | equation | compartment | EC | gene rule | PMID
rxn38060_c: CARBPSYN-RXN | H2CO3 + H2O + 2 ATP + L-Glutamine => Carbamoylphosphate + 2 ADP + Phosphate + L-Glutamate + 2 H+ | cytosol | 6.3.5.5 | slu:KE3_1215 or slu:KE3_1216 or haxi:HAALTHF_04080n | -
rxn35448_c: ASPCARBTRANS-RXN | L-Aspartate + Carbamoylphosphate => N-Carbamoyl-L-aspartate + Phosphate + H+ | cytosol | 2.1.3.2 | slu:KE3_1217 | -
rxn35449_c: Dihydroorotase | H+ + N-Carbamoyl-L-aspartate <=> H2O + S-Dihydroorotate | cytosol | 3.5.2.3 | sga:GALLO_0974 | -
rxn38082_c: Dihydroorotate Dehydrogenase (Ambiguous) | S-Dihydroorotate + O2 => H2O2 + Orotate | cytosol | 1.3.3.1, 1.3.98.1 | sif:Sinf_0520 | -
rxn38243_c: OPRT | Orotidylic acid + PPi + H+ <=> Orotate + PRPP | cytosol | 2.4.2.10 | sif:Sinf_0736 | -
rxn29942_c: UMP diphosphorylase | Uracil + PRPP => UMP + PPi + H+ | cytosol | 2.4.2.9 | pmai:CF386_01230 or sga:GALLO_1337 or slu:KE3_1628 | -
rxn32095_c: Ump Kinase | ATP + H+ + UMP <=> ADP + UDP | cytosol | 2.7.4.14, 2.7.4.22, 2.7.4.4 | sif:Sinf_1179 or slu:KE3_1556 | -
rxn31059_c: Rxnqt-4150 | H2O + UMP => Phosphate + Uridine | cytosol | 3.1.3.5 | bih:BIP78_1623 or sif:Sinf_1015 or llm:llmg_0192 or paea:R70723_06215 or hda:BB347_09580 or tco:Theco_1499 or cprv:CYPRO_1799 | -
rxn33463_c: Cytidine Deaminase | Cytidine + H2O + H+ <=> Uridine + NH3 | cytosol | 3.5.4.5 | sst:SSUST3_1248 or sagp:V193_04415 | -
rxn01366_c: Uridine:Phosphate Alpha-D-Ribosyltransferase | Phosphate + Uridine <=> Uracil + Ribose 1-phosphate | cytosol | 2.4.2.2, 2.4.2.3 | glo:Glov_2578 | -
rxn01799_c: deoxyuridine:orthophosphate 2-deoxy-D-ribosyltransferase | Phosphate + Deoxyuridine <=> Uracil + deoxyribose-1-phosphate | cytosol | 2.4.2.1, 2.4.2.23, 2.4.2.3 | sga:GALLO_0941 or ols:Olsu_1422 or glo:Glov_2578 or sif:Sinf_0708 or slu:KE3_0768 | -
rxn00715_c: ITP:uridine 5'-phosphotransferase | ITP + Uridine <=> H+ + IDP + UMP | cytosol | 2.7.1.48 | slu:KE3_0662 | -
rxn00707_c: ITP:cytidine 5'-phosphotransferase | ITP + Cytidine <=> CMP + H+ + IDP | cytosol | 2.7.1.48 | slu:KE3_0662 | -
rxn01679_c: dUTP:uridine 5'-phosphotransferase | Uridine + dUTP <=> dUDP + H+ + UMP | cytosol | 2.7.1.48 | slu:KE3_0662 | -
rxn01370_c: dGTP:uridine 5'-phosphotransferase | dGTP + Uridine <=> dGDP + H+ + UMP | cytosol | 2.7.1.48 | slu:KE3_0662 | -
rxn38833_c: GTP:uridine 5'-phosphotransferase | GTP + Uridine <=> GDP + H+ + UMP | cytosol | 2.7.1.48 | slu:KE3_0662 | -
rxn00712_c: UTP:uridine 5'-phosphotransferase | UTP + Uridine <=> UDP + H+ + UMP | cytosol | 2.7.1.48 | slu:KE3_0662 | -
rxn01674_c: dCTP:uridine 5'-phosphotransferase | Uridine + dCTP <=> H+ + UMP + dCDP | cytosol | 2.7.1.48 | slu:KE3_0662 | -
rxn01516_c: dTTP:uridine 5'-phosphotransferase | Uridine + TTP <=> H+ + UMP + dTDP | cytosol | 2.7.1.48 | slu:KE3_0662 | -
rxn38831_c: ATP:uridine 5'-phosphotransferase | ATP + Uridine <=> ADP + H+ + UMP | cytosol | 2.7.1.48 | slu:KE3_0662 | -
rxn01129_c: dATP:uridine 5'-phosphotransferase | dATP + Uridine <=> H+ + UMP + dADP | cytosol | 2.7.1.48 | slu:KE3_0662 | -
rxn01128_c: dATP:cytidine 5'-phosphotransferase | dATP + Cytidine <=> CMP + H+ + dADP | cytosol | 2.7.1.48 | slu:KE3_0662 | -
rxn01515_c: dTTP:cytidine 5'-phosphotransferase | TTP + Cytidine <=> dTDP + CMP + H+ | cytosol | 2.7.1.48 | slu:KE3_0662 | -
rxn32898_c: Dtdp Phosphotransferase | ATP + dTDP <=> ADP + TTP | cytosol | 2.7.4.6 | slu:KE3_1328 | -
rxn33672_c: Thymidylate Kinase | ATP + H+ + dTMP <=> ADP + dTDP | cytosol | 2.7.4.12, 2.7.4.13, 2.7.4.9 | sif:Sinf_1483 | -
rxn28376_c: Cytidylate Kinase | ATP + H+ + dCMP <=> dCDP + ADP | cytosol | 2.7.4.14, 2.7.4.25 | sif:Sinf_1179 | -
rxn01705_c: dCTP:cytidine 5'-phosphotransferase | dCTP + Cytidine <=> CMP + H+ + dCDP | cytosol | 2.7.1.48 | slu:KE3_0662 | -
rxn32308_c: Dcdp Phosphotransferase | ATP + dCDP <=> ADP + dCTP | cytosol | 2.7.4.6 | slu:KE3_1328 | -
rxn30430_c: 2'-Deoxycytidine diphosphate:oxidized-thioredoxin 2'-oxidoreductase | CDP + trdrd <=> H2O + dCDP + trdox | cytosol | 1.17.4.1 | slu:KE3_0650 or sif:Sinf_0578 or jpo:G7058_09485 or amt:Amet_4520 | -
rxn32758_c: Thioredoxin Reductase (Nadph) | trdox + NADPH + H+ <=> trdrd + NADP | cytosol | 1.6.4.5, 1.8.1.9 | slu:KE3_0461 or mhad:B586_16720 or sphz:E3D81_00260 or aph:APH_0734 or thac:CSC3H3_18215 | -
rxn30431_c: 2'-Deoxyuridine 5'-diphosphate:oxidized-thioredoxin | UDP + trdrd <=> H2O + dUDP + trdox | cytosol | 1.17.4.1 | slu:KE3_0650 or sif:Sinf_0578 or jpo:G7058_09485 or amt:Amet_4520 | -
rxn01706_c: dUTP:cytidine 5'-phosphotransferase | dUTP + Cytidine <=> CMP + H+ + dUDP | cytosol | 2.7.1.48 | slu:KE3_0662 | -
rxn33340_c: Dudp Phosphotransferase | ATP + dUDP <=> ADP + dUTP | cytosol | 2.7.4.6 | slu:KE3_1328 | -
rxn32257_c: Dutp Pyrophosphatase | dUTP + H2O => dUMP + PPi + 2 H+ | cytosol | 3.6.1.19, 3.6.1.23 | sif:Sinf_1832 or ntr:B0W44_04475 or slu:KE3_1662 | -
rxn01518_c: ATP:deoxyuridine 5'-phosphotransferase | ATP + Deoxyuridine <=> ADP + H+ + dUMP | cytosol | 2.7.1.21 | slu:KE3_0900 | -
rxn31917_c: Dcmp Aminohydrolase | dCMP + H2O + H+ <=> NH3 + dUMP | cytosol | 3.5.4.12 | sif:Sinf_1625 | -
rxn29956_c: 5'-Nucleotidase (Dump) | H2O + dUMP => Phosphate + Deoxyuridine | cytosol | 3.1.3.5 | bih:BIP78_1623 or sif:Sinf_1015 or llm:llmg_0192 or paea:R70723_06215 or hda:BB347_09580 or tco:Theco_1499 or cprv:CYPRO_1799 | -
rxn01800_c: Deoxycytidine aminohydrolase | Deoxycytidine + H2O + H+ <=> NH3 + Deoxyuridine | cytosol | 3.5.4.14, 3.5.4.5 | sst:SSUST3_1248 or sagp:V193_04415 | -
rxn30447_c: ATP:dUMP phosphotransferase | ATP + H+ + dUMP <=> ADP + dUDP | cytosol | 2.7.4.4, 2.7.4.9 | sif:Sinf_1483 | -
rxn32556_c: 5,10-Methylenetetrahydrofolate:dUMP C-methyltransferase | 5-10-Methylenetetrahydrofolate + dUMP => dTMP + Dihydrofolate | cytosol | 2.1.1.45 | sif:Sinf_1089 | -
rxn01143_c: ATP:thymidine 5'-phosphotransferase | Thymidine + ATP <=> dTMP + ADP + H+ | cytosol | 2.7.1.21 | slu:KE3_0900 | -
rxn29955_c: 5'-nucleotidase (dTMP) | H2O + dTMP => Phosphate + Thymidine | cytosol | 3.1.3.35, 3.1.3.5 | bih:BIP78_1623 or sif:Sinf_1015 or llm:llmg_0192 or paea:R70723_06215 or hda:BB347_09580 or tco:Theco_1499 or cprv:CYPRO_1799 | -
rxn01510_c: dGTP:cytidine 5'-phosphotransferase | dGTP + Cytidine <=> CMP + H+ + dGDP | cytosol | 2.7.1.48 | slu:KE3_0662 | -
rxn01361_c: (S)-Dihydroorotate:Nad+ Oxidoreductase | NAD + S-Dihydroorotate <=> NADH + H+ + Orotate | cytosol | 1.3.1.14, 1.3.3.2 | sif:Sinf_0734 | -
rxn00714_c: P1,P4-Bis(5'-Uridyl)-Tetraphosphate Uridylohydrolase | UppppU + H2O => UTP + H+ + UMP | cytosol | 3.6.1.17 | abi:Aboo_0905 | -
rxn00368_c: UTP:cytidine 5'-phosphotransferase | UTP + Cytidine <=> UDP + CMP + H+ | cytosol | 2.7.1.48 | slu:KE3_0662 | -
rxn33550_c: ATP:UDP phosphotransferase | ATP + UDP <=> ADP + UTP | cytosol | 2.7.4.6 | slu:KE3_1328 | -
rxn33242_c: CTP synthase | H2O + ATP + L-Glutamine + UTP => ADP + Phosphate + L-Glutamate + CTP + 2 H+ | cytosol | 6.3.4.2 | sif:Sinf_0281 | -
rxn32981_c: ATP:CDP phosphotransferase | ATP + CDP <=> ADP + CTP | cytosol | 2.7.4.6 | slu:KE3_1328 | -
rxn32058_c: Utp:Ammonia Ligase (Adp-Forming) | ATP + NH3 + UTP => ADP + Phosphate + CTP + 2 H+ | cytosol | 6.3.4.2 | sif:Sinf_0281 | -
rxn27766_c: Cytidylate Kinase | ATP + CMP + H+ <=> ADP + CDP | cytosol | 2.7.4.14, 2.7.4.25 | sif:Sinf_1179 | -
rxn29952_c: 5'-Nucleotidase (Dcmp) | H2O + dCMP => Phosphate + Deoxycytidine | cytosol | 3.1.3.-, 3.1.3.5 | bih:BIP78_1623 or sif:Sinf_1015 or llm:llmg_0192 or paea:R70723_06215 or hda:BB347_09580 or tco:Theco_1499 or cprv:CYPRO_1799 | -
rxn32982_c: Cytidine-5'-Monophosphate Phosphohydrolase | H2O + CMP => Phosphate + Cytidine | cytosol | 3.1.3.5, 3.1.3.91 | bih:BIP78_1623 or sif:Sinf_1015 or llm:llmg_0192 or paea:R70723_06215 or hda:BB347_09580 or tco:Theco_1499 or cprv:CYPRO_1799 | -
rxn00365_c: ATP:cytidine 5'-phosphotransferase | ATP + Cytidine <=> ADP + CMP + H+ | cytosol | 2.7.1.-, 2.7.1.213, 2.7.1.48 | slu:KE3_0662 | -
rxn00369_c: GTP:cytidine 5'-phosphotransferase | GTP + Cytidine <=> GDP + CMP + H+ | cytosol | 2.7.1.-, 2.7.1.48 | slu:KE3_0662 | -
rxn16149_c: 3-Hydroxypropionate:Nadp+ Oxidoreductase | Hydracrylic acid + NADP <=> 3-Oxopropanoate + NADPH + H+ | cytosol | 1.1.1.-, 1.1.1.298 | sif:Sinf_0828 | -
rxn00107_c: Atp:2'-Deoxy-5-Hydroxymethylcytidine-5'-Diphosphate Phosphotransferase | 2'-Deoxy-5-hydroxymethylcytidine-5'-diphosphate + ATP <=> 2'-Deoxy-5-hydroxymethylcytidine-5'-triphosphate + ADP | cytosol | 2.7.4.6 | slu:KE3_1328 | -
rxn01025_c: 5-Methylcytosine aminohydrolase | 5-Methylcytosine + H2O + H+ <=> Thymine + NH3 | cytosol | 3.5.4.1 | sfa:Sfla_2548 | -
rxn00717_c: Cytosine aminohydrolase | Cytosine + H2O + H+ => NH3 + Uracil | cytosol | 3.5.4.1 | sfa:Sfla_2548 | -
rxn38244_c: ODCase | H+ + Orotidylic acid => CO2 + UMP | cytosol | 4.1.1.23 | sga:GALLO_0968 or llk:LLKF_0102 | -

Genes: slu:KE3_0461, mhad:B586_16720, sphz:E3D81_00260, aph:APH_0734, thac:CSC3H3_18215, sst:SSUST3_1248, sagp:V193_04415, sif:Sinf_1832, ntr:B0W44_04475, slu:KE3_1662, slu:KE3_1215, slu:KE3_1216, haxi:HAALTHF_04080n, slu:KE3_0900, sga:GALLO_0941, ols:Olsu_1422, glo:Glov_2578, sif:Sinf_0708, slu:KE3_0768, sif:Sinf_1625, slu:KE3_1217, sif:Sinf_0736, sif:Sinf_0520, pmai:CF386_01230, sga:GALLO_1337, slu:KE3_1628, abi:Aboo_0905, sif:Sinf_1179, slu:KE3_1556, bih:BIP78_1623, sif:Sinf_1015, llm:llmg_0192, paea:R70723_06215, hda:BB347_09580, tco:Theco_1499, cprv:CYPRO_1799, sif:Sinf_0828, slu:KE3_0662, sif:Sinf_0734, slu:KE3_1328, sfa:Sfla_2548, slu:KE3_0650, sif:Sinf_0578, jpo:G7058_09485, amt:Amet_4520, sif:Sinf_0281, sif:Sinf_1483, sga:GALLO_0968, llk:LLKF_0102, sif:Sinf_1089, sga:GALLO_0974